Purine synthesis in Klebsiella oxytoca 10 5243
Subsystem of AGORA2 Klebsiella oxytoca 10 5243, a genome-scale metabolic model of Klebsiella oxytoca 10 5243, version 2.01. It holds 13 reactions and 12 genes.
Reactions are grouped by the subsystem they have in other AGORA2 strains.

1. adenylsuccinate lyase (ADSL1r), EC 4.3.2.2
   N6-(1,2-Dicarboxyethyl)-AMP <-> AMP + Fumarate  (cytoplasm)
   Genes: HMPREF9687_RS21600

2. adenylosuccinate lyase (ADSL2r), EC 4.3.2.2
   (S)-2-[5-Amino-1-(5-phospho-D-ribosyl)imidazole-4-carboxamido]succinate <-> 5-Amino-1-(5-Phospho-D-ribosyl)imidazole-4-carboxamide + Fumarate  (cytoplasm)
   Genes: HMPREF9687_RS21600

3. Phosphoribosylaminoimidazolecarboxamide Formyltransferase (AICART), EC 2.1.2.3
   10-Formyltetrahydrofolate + 5-Amino-1-(5-Phospho-D-ribosyl)imidazole-4-carboxamide <-> 5-Formamido-1-(5-phospho-D-ribosyl)imidazole-4-carboxamide + 5,6,7,8-Tetrahydrofolate  (cytoplasm)
   Genes: HMPREF9687_RS00750 and HMPREF9687_RS00750

4. IMP Cyclohydrolase (IMPC), EC 2.1.2.3, 3.5.4.10
   H2O + IMP <-> 5-Formamido-1-(5-phospho-D-ribosyl)imidazole-4-carboxamide  (cytoplasm)
   Genes: HMPREF9687_RS00750 and HMPREF9687_RS00750

5. Glutamine Phosphoribosyldiphosphate Amidotransferase (GLUPRT), EC 2.4.2.14
   L-glutamine + H2O + 5-Phospho-alpha-D-ribose 1-diphosphate -> L-glutamate + Diphosphate + 5-Phospho-beta-D-ribosylamine  (cytoplasm)
   Genes: HMPREF9687_RS13715

6. phosphoribosylglycinamide synthetase (PRAGS), EC 6.3.4.13
   ATP + Glycine + 5-Phospho-beta-D-ribosylamine -> ADP + N1-(5-Phospho-D-ribosyl)glycinamide + H+ + phosphate  (cytoplasm)
   Genes: HMPREF9687_RS00745

7. phosphoribosylglycinamide formyltransferase, irreversible (GARFTi), EC 2.1.2.2
   10-Formyltetrahydrofolate + N1-(5-Phospho-D-ribosyl)glycinamide -> N2-Formyl-N1-(5-phospho-D-ribosyl)glycinamide + H+ + 5,6,7,8-Tetrahydrofolate  (cytoplasm)
   Genes: HMPREF9687_RS12850

8. Phosphoribosylformylglycinamidine Synthase (PRFGS), EC 6.3.5.3
   ATP + N2-Formyl-N1-(5-phospho-D-ribosyl)glycinamide + L-glutamine + H2O -> ADP + 2-(Formamido)-N1-(5-phospho-D-ribosyl)acetamidine + L-glutamate + H+ + phosphate  (cytoplasm)
   Genes: HMPREF9687_RS12505 and HMPREF9687_RS12505 and unknown gene

9. phosphoribosylaminoimidazole synthase (PRAIS), EC 6.3.3.1
   ATP + 2-(Formamido)-N1-(5-phospho-D-ribosyl)acetamidine -> ADP + 5-amino-1-(5-phospho-D-ribosyl)imidazole + 2 H+ + phosphate  (cytoplasm)
   Genes: HMPREF9687_RS12855

10. Phosphoribosylaminoimidazole carboxylase (AIRC4), EC 4.1.1.21
   5-amino-1-(5-phospho-D-ribosyl)imidazole + ATP + Bicarbonate -> 5-amino-1-(5-phospho-D-ribosyl)imidazole-4-carboxylate + ADP + H+ + phosphate  (cytoplasm)
   Genes: HMPREF9687_RS25365 and HMPREF9687_RS25370

11. phosphoribosylaminoimidazolesuccinocarboxamide synthase (PRASCSi), EC 6.3.2.6
   5-amino-1-(5-phospho-D-ribosyl)imidazole-4-carboxylate + L-aspartate + ATP -> (S)-2-[5-Amino-1-(5-phospho-D-ribosyl)imidazole-4-carboxamido]succinate + ADP + H+ + phosphate  (cytoplasm)
   Genes: HMPREF9687_RS12925

12. GAR transformylase-T (GART), EC 2.1.2.-
   ATP + Formate + N1-(5-Phospho-D-ribosyl)glycinamide -> ADP + N2-Formyl-N1-(5-phospho-D-ribosyl)glycinamide + H+ + phosphate  (cytoplasm)
   Genes: HMPREF9687_RS15910

13. Insosine Kinase (INSK), EC 2.7.1.73
   ATP + Inosine -> ADP + H+ + IMP  (cytoplasm)
   Genes: HMPREF9687_RS25560

Genes: HMPREF9687_RS21600, HMPREF9687_RS00750, HMPREF9687_RS25365, HMPREF9687_RS25370, HMPREF9687_RS12850, HMPREF9687_RS15910, HMPREF9687_RS13715, HMPREF9687_RS25560, HMPREF9687_RS00745, HMPREF9687_RS12855, HMPREF9687_RS12925, HMPREF9687_RS12505